SRR9206004.asm1 (Gibbons-Lab/2021_microbiome_course_data): Fructose and mannose metabolism
Organism: an organism or community that the file does not name
7 reactions and 8 genes.
The model file names no subsystems; reactions are grouped by the subsystem or pathway that their identifiers have in BiGG, VMH, KEGG or MetaCyc, so a group may be only a fragment of its pathway.

1. A6PAG2
   ATP + Beta D-Galactose => ADP + D-Galactose 6-phosphate + H+  (cytosol)

2. CD6P
   CTP + D-Fructose 6-phosphate => CDP + D-Fructose 1,6-bisphosphate + H+  (cytosol)
   Genes: k141_21_279

3. D Fructose 1 phosphate D glyceraldehyde 3 phosphate lyase (FBA2), EC 4.1.2.13
   D-Fructose 1-phosphate <=> Dihydroxyacetone phosphate + D-Glyceraldehyde  (cytosol)
   Genes: k141_5_43

4. ID6P
   D-Fructose 6-phosphate + ITP => D-Fructose 1,6-bisphosphate + H+ + IDP  (cytosol)
   Genes: k141_21_279

5. Mannose 1 phosphate guanylyltransferase (MAN1PT), EC 2.7.7.13
   GTP + H+ + D-Mannose 1-phosphate => GDP-D-mannose + Diphosphate  (cytosol)
   Genes: k141_21_202 or k141_39_173 or k141_5_364

6. D sorbitol dehydrogenase  D fructose producing (SBTD_D2), EC 1.1.1.14, 1.1.1.15
   NAD+ + D-Sorbitol => D-Fructose + H+ + NADH  (cytosol)
   Genes: k141_21_457 or k141_39_370 or k141_47_123

7. UTP:D-fructose-6-phosphate 1-phosphotransferase EC:2.7.1.11 (r0191)
   D-Fructose 6-phosphate + UTP => D-Fructose 1,6-bisphosphate + H+ + UDP  (cytosol)
   Genes: k141_21_279